Pathway: Sulfur cycle - Coxiella burnetii CbuK_Q154
KEGG pathway cbc01320
Organism: Coxiella burnetii CbuK_Q154 (Prokaryotes > Bacteria > other Gammaproteobacteria > Coxiella)
Projected from a reference pathway through KEGG orthologs, so not all of it need apply to this organism.
Class: Pathway map

Reactions
Sulfate => Adenylyl sulfate. ATP + Sulfate <=> Diphosphate + Adenylyl sulfate (R00529, EC 2.7.7.4). Catalysed by sulfate adenylyltransferase: CbuK_1554.
3'-Phosphoadenylyl sulfate => Sulfite. Thioredoxin + 3'-Phosphoadenylyl sulfate <=> Thioredoxin disulfide + Sulfite + Adenosine 3',5'-bisphosphate (R02021, EC 1.8.4.8). Catalysed by phosphoadenosine phosphosulfate reductase: CbuK_1461.
Hydrogen sulfide => L-Cysteine. O-Acetyl-L-serine + Hydrogen sulfide <=> L-Cysteine + Acetate (R00897, EC 2.5.1.47). Catalysed by cysteine synthase: CbuK_2075.
